One subsystem of Generated by homology with MetaCyc database (JunGeng/Microbiota-D3), a genome-scale metabolic model of Ruminococcus bromii: 3 reactions and 2 genes.

reaction | equation | compartment | EC | gene rule | PMID
dUTP diphosphatase;dUTP pyrophosphohydrolase;deoxyuridine 5'-triphosphate nucleotidohydrolase;deoxyuridine triphosphatase | dUTP + H2O => dUMP + diphosphate + H+ | system | 3.6.1.23, 3.6.1.9 | WP_092978460.1 | -
dTDP kinase | ATP + dTDP => ADP + dTTP | system | 2.7.4.6 | WP_092978938.1 | -
dCDP kinase | ATP + dCDP => ADP + dCTP | system | 2.7.4.6 | WP_092978938.1 | -

Subsystem: superpathway of pyrimidine deoxyribonucleotides de novo biosynthesis (E. coli)